A KEGG organism pathway
Organism: Chelatococcus sp. CO-6 (Prokaryotes > Bacteria > Alphaproteobacteria > Chelatococcus)
The steps and any description are KEGG's general ones. This genome's genes are matched to them by orthology.

## Reaction sequence 1
(1) Nitrate => Nitrite. Nitrite + Acceptor + H2O <=> Nitrate + Reduced acceptor (R00798, EC 1.7.99.-). Catalysed by assimilatory nitrate reductase catalytic subunit: AL346_14645; nitrate reductase (cytochrome): AL346_21350; nitrate reductase (cytochrome), electron transfer subunit: AL346_21355.
- Alternative to step 1: Nitrate => Nitrite. 2 Ferrocytochrome + Nitrate <=> 2 Ferricytochrome + Nitrite + H2O (R03071, EC 1.9.6.1). Catalysed by nitrate reductase (cytochrome): AL346_21350.
(2) Nitrite => Nitric oxide. Nitric oxide + H2O + Ferricytochrome c <=> Nitrite + Ferrocytochrome c + H+ (R00783, EC 1.7.2.1). Catalysed by nitrite reductase (NO-forming): AL346_21255. Alternatively: Nitric oxide + H2O + Oxidized azurin <=> Nitrite + Reduced azurin + H+ (R00785, EC 1.7.2.1). Catalysed by nitrite reductase (NO-forming): AL346_21255.
(3) Nitric oxide => Nitrous oxide. 2 Nitric oxide + 2 Ferrocytochrome c + 2 H+ <=> Nitrous oxide + 2 Ferricytochrome c + H2O (R00294, EC 1.7.2.5). Catalysed by nitric oxide reductase subunit B: AL346_21320.
(4) Nitrous oxide => Nitrogen. Nitrogen + 2 Ferricytochrome c + H2O <=> Nitrous oxide + 2 Ferrocytochrome c + 2 H+ (R02804, EC 1.7.2.4). Catalysed by nitrous-oxide reductase: AL346_22385.

## Further reactions
- Nitrite => Ammonia. Ammonia + 3 NAD+ + 2 H2O <=> Nitrite + 3 NADH + 3 H+ (R00787, EC 1.7.1.4). Catalysed by nitrite reductase [NAD(P)H] small subunit: AL346_14640; nitrite reductase [NAD(P)H] large subunit: AL346_14635.

The pathway described above: Nitrogen cycle - Chelatococcus sp. CO-6
KEGG pathway chel01310
Class: Pathway map

## Modules complete in this genome
- Denitrification, nitrate => nitrogen (M00529)
- Assimilatory nitrate reduction, nitrate => ammonia (M00531)
